2702.173 (emmamglass/bacterialvaginosis_interactions): Glycerophospholipid metabolism
Organism: Gardnerella vaginalis
8 reactions and 7 genes.
The model file names no subsystems; reactions are grouped by the subsystem or pathway that their identifiers have in BiGG, VMH, KEGG or MetaCyc, so a group may be only a fragment of its pathway.
The model names genes by KEGG entries, such as xph:XppCFBP6546_13635. These are probably homologs, not this organism's own genes.

reaction | equation | compartment | EC | gene rule | PMID
cardiolipin synthase | 2 Phosphatidylglycerol <=> Glycerol + Cardiolipin | cytosol | 2.7.8.- | xph:XppCFBP6546_13635 | -
Cdp-Diacylglycerol:Phosphatidylglycerol 3-Phosphatidyltransferase | CDP-diacylglycerol + Phosphatidylglycerol <=> Cardiolipin + CMP + H+ | cytosol | 2.7.8.- | gva:HMPREF0424_0802 | -
Phsophatidyl-L-serine carboxy-lyase | ps_BS + H+ <=> Phosphatidylethanolamine + CO2 | cytosol | 4.1.1.65 | tts:Ththe16_1193 | -
CTP:phosphatidate cytidyltransferase | CTP + 1,2-diacyl-sn-glycerol 3-phosphate <=> PPi + CDP-diacylglycerol | cytosol | 2.7.7.41 | gva:HMPREF0424_0805 | -
CDPdiacylglycerol:sn-glycerol-3-phosphate 3-phosphatidyltransferase | CDP-diacylglycerol + Glycerol-3-phosphate <=> CMP + Phosphatidylglycerophosphate + H+ | cytosol | 2.7.8.5 | gva:HMPREF0424_0840 or gva:HMPREF0424_1023 | -
1.1.1.8-RXN | NAD + Glycerol-3-phosphate <=> NADH + H+ + Glycerone-phosphate | cytosol | 1.1.1.8, 1.1.1.94 | gva:HMPREF0424_1234 | -
Glycerol-3-Phosphate Dehydrogenase (Nad(P)+)-(Nadp) | NADP + Glycerol-3-phosphate <=> NADPH + H+ + Glycerone-phosphate | cytosol | 1.1.1.94 | gva:HMPREF0424_1234 | -
CTP:sn-glycerol-3-phosphate cytidylyltransferase | CTP + Glycerol-3-phosphate <=> PPi + CDPglycerol | cytosol | 2.7.7.39 | - | -